Novobiocin biosynthesis in Shewanella amazonensis (strain ATCC BAA-1098 / SB2B)
Subsystem of Path2Models BMID000000140366, a genome-scale metabolic model of Shewanella amazonensis (strain ATCC BAA-1098 / SB2B). It holds 2 reactions and 7 genes.
The model assigns no subsystems; reactions are grouped by the KEGG pathway of their KEGG reaction, so a group may be only a fragment of its pathway. Arrows are two-way because the pipeline did not curate directions.

1. L-tyrosine:2-oxoglutarate aminotransferase (MNXR32524_i), EC 2.6.1.1, 2.6.1.5, 2.6.1.57, 2.6.1.9
   2-oxoglutarate + L-tyrosine zwitterion ⇌ 3-(4-hydroxyphenyl)pyruvate + L-glutamate  (intracellular)
   Genes: Sama_1733 or Sama_1943 or Sama_1805 or MetaCyc_GH0T_1796_MONOMER or MetaCyc_GH0T_1871_MONOMER
   KEGG R00734

2. Prephenate:NAD+ oxidoreductase(decarboxylating) (MNXR4402_i), EC 1.3.1.12, 1.3.1.43, 1.3.1.52
   prephenate + NAD(+) ⇌ NADH(2-) + CO(2) + 3-(4-hydroxyphenyl)pyruvate  (intracellular)
   Genes: Sama_0894 or MetaCyc_GH0T_925_MONOMER
   KEGG R01728